One subsystem of BiGGr 562_46743, a genome-scale metabolic model of Escherichia coli (genome 562.46743): 4 reactions and 6 genes.
The model file names no subsystems; reactions are grouped by the subsystem or pathway that their identifiers have in BiGG, VMH, KEGG or MetaCyc, so a group may be only a fragment of its pathway.

1. glutaminase, EC 1.4.1.13, 1.4.7.1, 3.5.1.2
   L-glutamine + H2O -> L-glutamate(1-) + ammonium  (periplasm)
   Genes: CICGLJBL_00852

2. Glutamate Decarboxylase, EC 4.1.1.15
   L-glutamate(1-) + hydron -> gamma-aminobutyric acid + CO2  (cytosol)
   Genes: CICGLJBL_00283 or CICGLJBL_02772

3. glutamate synthase (NADPH), EC 1.4.1.13
   2-oxoglutarate(2-) + L-glutamine + hydron + NADPH(4-) -> 2 L-glutamate(1-) + NADP(3-)  (cytosol)
   Genes: CICGLJBL_00600 and CICGLJBL_00601

4. glutamine synthetase, EC 6.3.1.2
   ATP(4-) + L-glutamate(1-) + ammonium -> ADP(3-) + L-glutamine + hydron + phosphate  (cytosol)
   Genes: CICGLJBL_05213

Genes: CICGLJBL_00283, CICGLJBL_02772, CICGLJBL_00852, CICGLJBL_00600, CICGLJBL_00601, CICGLJBL_05213

Subsystem: Glutamate metabolism